Path2Models BMID000000141189: Glycerolipid metabolism
Organism: Chlamydia trachomatis serovar B (strain Jali20/OT)
2 reactions and 7 genes.
The model assigns no subsystems; reactions are grouped by the KEGG pathway of their KEGG reaction, so a group may be only a fragment of its pathway. Arrows are two-way because the pipeline did not curate directions.

1. acyl-CoA:1-acyl-sn-glycerol-3-phosphate 2-O-acyltransferase (MNXR7806_i), EC 2.3.1.51
   a 1,2-diacylglycerol-3-phosphate + CoA ⇌ 1-acyl-sn-glycerol 3-phosphate + acyl-CoA  (intracellular)
   Genes: JALI_4551 or JALI_7801 or MetaCyc_GJU4_480_MONOMER or MetaCyc_GJU4_824_MONOMER

2. acyl-CoA:sn-glycerol-3-phosphate 1-O-acyltransferase (MNXR6027_i), EC 2.3.1.15
   CoA + 1-acyl-sn-glycerol 3-phosphate ⇌ acyl-CoA + sn-glycerol 3-phosphate(2-)  (intracellular)
   Genes: JALI_8131 or JALI_8181 or MetaCyc_GJU4_858_MONOMER

Genes: JALI_4551, JALI_7801, MetaCyc_GJU4_480_MONOMER, MetaCyc_GJU4_824_MONOMER, JALI_8131, JALI_8181, MetaCyc_GJU4_858_MONOMER